Complex Alcohol Metabolism in Saccharomyces cerevisiae S288C
Subsystem of Results_151006_Aerobic_0.25_iMM904_NADcorrected_1127_FTHFLm_g_m_n_c (tlawrence3/Tasmanian-Devil), a genome-scale metabolic model of Saccharomyces cerevisiae S288C. It holds 16 reactions and 14 genes.
The model file names no subsystems; reactions are grouped by the subsystem or pathway that their identifiers have in BiGG, VMH, KEGG or MetaCyc, so a group may be only a fragment of its pathway.

1. 3 Methyl 2 oxobutanoate decarboxylase, EC 4.1.1.72
   3 Methyl 2 oxobutanoate => 2_methylpropanal + CO2  (cytosol)
   Genes: PDC5 [YLR134W] or PDC1 [YLR044C] or (PDC6 [YGR087C] and PDC6 [YGR087C])

2. Aldehyde dehydrogenase  isobutyl alcohol  NAD, EC 1.1.1.1
   2_methylpropanal => isobutyl_alcohol  (cytosol)
   Genes: ADH4 [YGL256W] or ADH5 [YBR145W] or SFA1 [YDL168W] or ADH1 [YOL086C] or ADH2 [YMR303C]

3. Aldehyde dehydrogenase  isobutyl alcohol  NADP, EC 1.1.1, 1.1.1.1, 1.1.1.21
   2_methylpropanal => isobutyl_alcohol  (cytosol)
   Genes: CSG2 [YBR036C] or ADH6 [YMR318C]

4. 3 Methyl 2 oxopentanoate decarboxylase, EC 4.1.1.72
   S 3 Methyl 2 oxopentanoate => 2_methylbutyraldehyde + CO2  (cytosol)
   Genes: PDC1 [YLR044C] or THI3 [YDL080C] or PDC5 [YLR134W] or PDC6 [YGR087C] or ARO10 [YDR380W]

5. Aldehyde dehydrogenase  2 methylbutanol  NAD, EC 1.1.1.1, 1.1.1.2
   2_methylbutyraldehyde => 2 methyl 1 butanol  (cytosol)
   Genes: ADH5 [YBR145W] or ADH2 [YMR303C] or SFA1 [YDL168W] or ADH4 [YGL256W] or ADH1 [YOL086C]

6. Aldehyde dehydrogenase  2 methylbutanol  NADP, EC 1.1.1.2, 1.1.1.21
   2_methylbutyraldehyde => 2 methyl 1 butanol  (cytosol)
   Genes: YPR1 [YDR368W] or ADH6 [YMR318C] or CSG2 [YBR036C]

7. Aldehyde dehydrogenase  2 methylbutanol  NAD   mitochondrial, EC 1.1.1.1, 1.1.1.2
   2_methylbutyraldehyde => 2 methyl 1 butanol  (mitochondrion)
   Genes: ADH3 [YMR083W]

8. Aldehyde dehydrogenase  isobutyl alcohol  NAD   mitochondrial, EC 1.1.1.1
   2_methylpropanal => isobutyl_alcohol  (mitochondrion)
   Genes: ADH3 [YMR083W]

9. Aldehyde dehydrogenase  isoamyl alcohol  NAD, EC 1.1.1.1, 1.1.1.265
   3_Methylbutanal => Isoamyl_alcohol  (cytosol)
   Genes: SFA1 [YDL168W] or ADH4 [YGL256W] or ADH2 [YMR303C] or ADH1 [YOL086C] or ADH5 [YBR145W]

10. Aldehyde dehydrogenase  isoamyl alcohol  NAD   mitochondrial, EC 1.1.1.1, 1.1.1.265
   3_Methylbutanal => Isoamyl_alcohol  (mitochondrion)
   Genes: ADH3 [YMR083W]

11. Aldehyde dehydrogenase  isoamyl alcohol  NADP, EC 1.1.1.265
   3_Methylbutanal => Isoamyl_alcohol  (cytosol)
   Genes: ADH6 [YMR318C] or CSG2 [YBR036C]

12. Aldehyde dehydrogenase  2 phenylethanol  NAD, EC 1.1.1.1, 1.1.1.90
   Phenylacetaldehyde => 2_phenylethanol  (cytosol)
   Genes: ADH4 [YGL256W] or ADH2 [YMR303C] or SFA1 [YDL168W] or ADH1 [YOL086C] or ADH5 [YBR145W]

13. Aldehyde dehydrogenase  2 phenylethanol  NAD   mitochondrial, EC 1.1.1.1, 1.1.1.90
   Phenylacetaldehyde => 2_phenylethanol  (mitochondrion)
   Genes: ADH3 [YMR083W]

14. Aldehyde dehydrogenase  2 phenylethanol  NADP, EC 1.1.1, 1.1.1.21
   Phenylacetaldehyde => 2_phenylethanol  (cytosol)
   Genes: ADH6 [YMR318C] or CSG2 [YBR036C]

15. Aldehyde dehydrogenase  tryptophol  NAD, EC 1.1.1.190
   Indole 3 acetaldehyde => Indole 3 ethanol  (cytosol)
   Genes: ADH4 [YGL256W] or SFA1 [YDL168W] or ADH2 [YMR303C] or ADH5 [YBR145W] or ADH1 [YOL086C]

16. Aldehyde dehydrogenase  tryptophol  NAD   mitochondrial, EC 1.1.1.190
   Indole 3 acetaldehyde => Indole 3 ethanol  (mitochondrion)
   Genes: ADH3 [YMR083W]